One subsystem of Path2Models BMID000000142055, a genome-scale metabolic model of Pseudomonas denitrificans ATCC 13867: 17 reactions and 44 genes.
The model assigns no subsystems; reactions are grouped by the KEGG pathway of their KEGG reaction, so a group may be only a fragment of its pathway. Arrows are two-way because the pipeline did not curate directions.

- H(+) + crotonoyl-CoA(4-) + FADH2 <=> H(+) + butanoyl-CoA + FAD in the intracellular. Butanoyl-CoA:oxygen 2-oxidoreductase (EC 1.3.3.6, 1.3.8.1, 1.3.8.7, 1.3.99.-, 1.3.99.2, 1.3.99.3), encoded by H681_15535. KEGG R01175.
- H(+) + NADH(2-) + crotonoyl-CoA(4-) <=> butanoyl-CoA + NAD(+) in the intracellular. Butanoyl-CoA:(acceptor) 2,3-oxidoreductase (EC 1.3.1.44, 1.3.8.1, 1.3.99.2), encoded by H681_15535. KEGG R01171.
- H(+) + NADH(2-) + acetoacetyl-CoA(4-) <=> (S)-3-hydroxybutanoyl-CoA(4-) + NAD(+) in the intracellular. (S)-3-Hydroxybutanoyl-CoA:NAD+ oxidoreductase (EC 1.1.1.157, 1.1.1.211, 1.1.1.35), encoded by H681_00470 or H681_10445 or H681_16260 or H681_19800 or H681_00445 or H681_07035 or H681_25115. KEGG R01975.
- H2O + crotonoyl-CoA(4-) <=> (S)-3-hydroxybutanoyl-CoA(4-) in the intracellular. (S)-3-Hydroxybutanoyl-CoA hydro-lyase (EC 4.2.1.-, 4.2.1.116, 4.2.1.17, 4.2.1.55), encoded by H681_10445 or H681_10490 or H681_10880 or H681_12060 or H681_16260 or H681_19900. KEGG R03026.
- (R)-3-hydroxybutanoyl-CoA(4-) <=> (S)-3-hydroxybutanoyl-CoA(4-) in the intracellular. (S)-3-Hydroxybutanoyl-CoA 3-epimerase (EC 5.1.2.3), encoded by H681_10445 or H681_16260. KEGG R03276.
- H(+) + acetoacetyl-CoA(4-) + NADPH <=> (S)-3-hydroxybutanoyl-CoA(4-) + NADP(+) in the intracellular. (S)-3-Hydroxybutanoyl-CoA:NADP+ oxidoreductase (EC 1.1.1.157, 1.1.1.35), encoded by H681_00445 or H681_07035 or H681_25115 or H681_00470 or H681_10445 or H681_16260 or H681_19800. KEGG R01976.
- (R)-3-hydroxybutanoate + NAD(+) <=> H(+) + NADH(2-) + acetoacetate in the intracellular. (R)-3-Hydroxybutanoate:NAD+ oxidoreductase (EC 1.1.1.30), encoded by H681_19585. KEGG R01361.
- acetoacetate + acetyl-CoA(4-) <=> (3S)-3-hydroxy-3-methylglutaryl-CoA(5-) in the intracellular. (S)-3-hydroxy-3-methylglutaryl-CoA acetoacetate-lyase (acetyl-CoA-forming) (EC 4.1.3.4), encoded by H681_11420. KEGG R01360.
- acetoacetate + succinyl-CoA(5-) <=> acetoacetyl-CoA(4-) + succinate(2-) in the intracellular. succinyl-CoA:acetoacetate CoA-transferase (EC 2.8.3.5), encoded by H681_13095 or H681_13100. KEGG R00410.
- CoA + acetoacetyl-CoA(4-) <=> 2 acetyl-CoA(4-) in the intracellular. Acetyl-CoA:acetyl-CoA C-acetyltransferase (EC 2.3.1.16, 2.3.1.9), encoded by H681_07040 or H681_08200 or H681_10440 or H681_11650 or H681_13090 or H681_19750 or H681_20105 or H681_21410. KEGG R00238.
- H(+) + 2-hydroxyglutarate(2-) + acetyl-CoA(4-) <=> acetate + 2-Hydroxyglutaryl-CoA in the intracellular. (E)-Glutaconate CoA-transferase (EC 2.8.3.12), encoded by H681_11385 or H681_11390. KEGG R04000.
- CoA + pyruvate <=> acetyl-CoA(4-) + formate in the intracellular. Acetyl-CoA:formate C-acetyltransferase (EC 1.97.1.4, 2.3.1.54), encoded by H681_11010 or H681_13020 or H681_13955 or H681_15025 or H681_22500 or H681_22505. KEGG R00212.
- H(+) + CO(2) + reduced ferredoxin + acetyl-CoA(4-) <=> CoA + oxidized ferredoxin + pyruvate in the intracellular. pyruvate:ferredoxin 2-oxidoreductase (CoA-acetylating) (EC 1.2.7.-, 1.2.7.1), encoded by H681_11010 or H681_13020 or H681_13955 or H681_15025 or H681_22500 or H681_22505. KEGG R01196.
- H(+) + 2 pyruvate <=> CO(2) + 2-acetyllactate in the intracellular. pyruvate:pyruvate acetaldehydetransferase (decarboxylating) (EC 2.2.1.6, 4.1.3.18), encoded by H681_08120 or H681_11040 or H681_19065 or H681_20865 or H681_20870. KEGG R00006, R00226.
- diphosphate(3-) + acetoacetyl-CoA(4-) + AMP <=> CoA + acetoacetate + ATP in the intracellular. Acetoacetate:CoA ligase (AMP-forming) (EC 6.2.1.16), encoded by H681_11415. KEGG R01357.
- succinate(2-) + Ubiquinone <=> Ubiquinol + fumarate(2-) in the intracellular. Succinate:ubiquinone oxidoreductase (EC 1.3.5.1), encoded by H681_13970 or H681_13975 or H681_13980 or H681_13985. KEGG R02164.
- CoA + poly(3-hydroxybutyrate) <=> (R)-3-hydroxybutanoyl-CoA(4-) in the intracellular. R04254 (EC 2.3.1.-), encoded by H681_02025 or H681_02035. KEGG R04254.

Genes: H681_15535, H681_00470, H681_10445, H681_16260, H681_19800, H681_00445, H681_07035, H681_25115, H681_10490, H681_10880, H681_12060, H681_19900, H681_07040, H681_08200, H681_10440, H681_11650, H681_13090, H681_19750, H681_20105, H681_21410, H681_11420, H681_19585, H681_13095, H681_13100, H681_08120, H681_11040, H681_19065, H681_20865, H681_20870, H681_11415, H681_02025, H681_02035, H681_11385, H681_11390, H681_11010, H681_13020, H681_13955, H681_15025, H681_22500, H681_22505, H681_13970, H681_13975, H681_13980, H681_13985

Subsystem: Butanoate metabolism